One subsystem of importModel (LabFisUFV/lista-GEM), a genome-scale metabolic model of Yarrowia lipolytica CLIB122: 6 reactions.

reaction | equation | compartment | EC | gene rule | PMID
TAG transport, ER membrane-lipid particle | triglyceride [endoplasmic reticulum membrane] <-> triglyceride [lipid particle] | several | - | - | -
phosphatidylcholine transport, ER membrane-lipid particle | phosphatidylcholine [endoplasmic reticulum membrane] <-> phosphatidylcholine [lipid particle] | several | - | - | -
phosphatidylethanolamine transport, ER membrane-lipid particle | phosphatidylethanolamine [endoplasmic reticulum membrane] <-> phosphatidylethanolamine [lipid particle] | several | - | - | -
1-acylglycerophosphocholine transport, ER membrane-lipid particle | 1-acylglycerophosphocholine [endoplasmic reticulum membrane] <-> 1-acylglycerophosphocholine [lipid particle] | several | - | - | -
1-acylglycerophosphoethanolamine transport, ER membrane-lipid particle | 1-acylglycerophosphoethanolamine [endoplasmic reticulum membrane] <-> 1-acylglycerophosphoethanolamine [lipid particle] | several | - | - | -
phosphatidate transport, lipid particle-ER membrane | phosphatidate [lipid particle] <-> phosphatidate [endoplasmic reticulum membrane] | several | - | - | -

Subsystem: Transport, ER membrane to lipid particle